Organism: Escherichia albertii KF1
Category: Metabolite Pathway / Metabolic
Propagated by homology from SMP0000797

Description:
Taurine enters into the cytoplasm through a taurine ATP-binding cassette (ABC) transporters. Once inside, the enzyme taurine dioxygenase encourages the interaction between taurine, oxoglutaric acid and oxygen resulting in the release of succinic acid, sulfite, aminoacetaldehyde, and carbon dioxide.

Pathway: Taurine Metabolism (SMP0385223)